One subsystem of PC (cumbof/muODE), a genome-scale metabolic model of an organism or community that the file does not name: 15 reactions and 4 genes.

- ATP + NAD => H+ + ADP + NADP in the cytosol. ATP:NAD+ 2'-phosphotransferase (EC 2.7.1.23), encoded by CP102288_1_2133.
- NAD + NADPH <=> NADP + NADH in the cytosol. NADPH:NAD+ oxidoreductase (B-specific) (EC 7.1.1.1), no gene assigned.
- H2O + NADP => Phosphate + NAD in the cytosol. NADP+ 2'-phosphohydrolase (EC 3.1.3.2, 3.1.3.1), encoded by CP102288_1_1563 or CP102288_1_329.
- H2O + FMN => Phosphate + Riboflavin in the cytosol. Riboflavin-5-phosphate phosphohydrolase (acid optimum) (EC 3.1.3.2, 3.1.3.1), encoded by CP102288_1_1563 or CP102288_1_329.
- H2O + Glycerone-phosphate => Phosphate + Glycerone in the cytosol. Glycerone phosphate phosphohydrolase (alkaline optimum) (EC 3.1.3.2, 3.1.3.1), encoded by CP102288_1_1563 or CP102288_1_2478 or CP102288_1_329.
- H2O + Thiamine phosphate => Phosphate + Thiamin in the cytosol. thiamin monophosphate phosphohydrolase (EC 3.1.3.2, 3.1.3.1), encoded by CP102288_1_1563 or CP102288_1_2478 or CP102288_1_329.
- H2O + 4-Nitrophenyl phosphate => Phosphate + PNP in the cytosol. 4-Nitrophenyl phosphate phosphohydrolase (EC 3.1.3.2, 3.1.3.1), encoded by CP102288_1_1563 or CP102288_1_2478 or CP102288_1_329.
- 3 H2O + 7,8-Dihydroneopterin 3'-triphosphate => 2 H+ + 3 Phosphate + Dihydroneopterin in the cytosol. 2-Amino-4-hydroxy-6-(erythro-1,2,3-trihydroxypropyl) dihydropteridine triphosphate phosphohydrolase (alkaline optimum) (EC 3.1.3.2, 3.1.3.1), encoded by CP102288_1_1563 or CP102288_1_2478 or CP102288_1_329.
- NADP [cytosol] + NADH [cytosol] + 2 H+ [extracellular space] => 2 H+ [cytosol] + NAD [cytosol] + NADPH [cytosol]. NAD(P) transhydrogenase (periplasm) (EC 7.1.1.1), no gene assigned.
- NAD + GTP => H+ + NADP + GDP in the cytosol. NAD kinase (GTP) (EC 2.7.1.23), encoded by CP102288_1_2133.
- NAD + dATP => H+ + NADP + dADP in the cytosol. NAD kinase (dATP) (EC 2.7.1.23), encoded by CP102288_1_2133.
- NAD + dGTP => H+ + NADP + dGDP in the cytosol. NAD kinase (dGTP) (EC 2.7.1.23), encoded by CP102288_1_2133.
- NAD + dCTP => H+ + NADP + dCDP in the cytosol. NAD kinase (dCTP) (EC 2.7.1.23), encoded by CP102288_1_2133.
- NAD + TTP => H+ + NADP + dTDP in the cytosol. NAD kinase (dTTP) (EC 2.7.1.23), encoded by CP102288_1_2133.
- H2O + ethylphosphate => Phosphate + Ethanol in the cytosol. alkaline phosphatase (EC 3.1.3.2, 3.1.3.1), encoded by CP102288_1_1563 or CP102288_1_2478 or CP102288_1_329.

Subsystem: NAD phosphorylation and dephosphorylation